Drug metabolism - cytochrome P450 in Gardnerella vaginalis
Subsystem of 2702.337 (emmamglass/bacterialvaginosis_interactions), a genome-scale metabolic model of Gardnerella vaginalis. It holds 4 reactions and 2 genes.
The model file names no subsystems; reactions are grouped by the subsystem or pathway that their identifiers have in BiGG, VMH, KEGG or MetaCyc, so a group may be only a fragment of its pathway.
Gene identifiers with a prefix, such as gvg:HMPREF0421_20841, appear to be sequence matches in KEGG and can belong to other species.

reaction | equation | compartment | EC | gene rule | PMID
rxn11834_c: 2-phenyl-1,3-propanediol monocarbamate:NAD+ oxidoreductase | 2-Phenyl-1,3-propanediol monocarbamate + NAD <-> 3-Carbamoyl-2-phenylpropionaldehyde + NADH + H+ | cytosol | 1.1.1.1 | gvg:HMPREF0421_20841 | -
rxn11838_c: 4-hydroxy-5-phenyltetrahydro-1,3-oxazin-2-one:NAD+ oxidoreductase | 4-Hydroxy-5-phenyltetrahydro-1,3-oxazin-2-one + NAD -> 5-Phenyl-1,3-oxazinane-2,4-dione + NADH + H+ | cytosol | 1.1.1.1 | gvg:HMPREF0421_20841 | -
rxn11809_c: alcophosphamide:NAD+ oxidoreductase | Aldophosphamide + NADH + H+ <-> Alcophosphamide + NAD | cytosol | 1.1.1.1 | gvg:HMPREF0421_20841 | -
rxn11808_c: 4-Glutathionyl Cyclophosphamide Hydrolase | GSH + Aldophosphamide <-> 4-Glutathionyl cyclophosphamide + H2O | cytosol | 2.5.1.18 | abs:AZOBR_p1130155 | -

Genes: gvg:HMPREF0421_20841, abs:AZOBR_p1130155